A KEGG organism pathway
Organism: Sulfolobus acidocaldarius N8 (Prokaryotes > Archaea > Thermoproteota > Sulfolobus)
Genes are placed on KEGG's reference pathway by orthology. The organism may not use every step.
Only part of this genome's gene assignments is listed here.

[Reaction sequence 1]
1) 5-Phospho-alpha-D-ribose 1-diphosphate => 1-(5-Phospho-D-ribosyl)-ATP. 1-(5-Phospho-D-ribosyl)-ATP + Diphosphate <=> ATP + 5-Phospho-alpha-D-ribose 1-diphosphate (R01071, EC 2.4.2.17). Catalysed by ATP phosphoribosyltransferase: hisG (SacN8_07640).
2) 1-(5-Phospho-D-ribosyl)-ATP => Phosphoribosyl-AMP. 1-(5-Phospho-D-ribosyl)-ATP + H2O <=> Phosphoribosyl-AMP + Diphosphate (R04035, EC 3.6.1.31). Catalysed by phosphoribosyl-ATP pyrophosphohydrolase: SacN8_07665.
3) Phosphoribosyl-AMP => 5-(5-Phospho-D-ribosylaminoformimino)-1-(5-phosphoribosyl)-imidazole-4-carboxamide. Phosphoribosyl-AMP + H2O <=> 5-(5-Phospho-D-ribosylaminoformimino)-1-(5-phosphoribosyl)-imidazole-4-carboxamide (R04037, EC 3.5.4.19). Catalysed by phosphoribosyl-AMP cyclohydrolase: hisI (SacN8_07675).
4) 5-(5-Phospho-D-ribosylaminoformimino)-1-(5-phosphoribosyl)-imidazole-4-carboxamide <=> N-(5'-Phospho-D-1'-ribulosylformimino)-5-amino-1-(5''-phospho-D-ribosyl)-4-imidazolecarboxamide (R04640, EC 5.3.1.16). Catalysed by phosphoribosylformimino-5-aminoimidazole carboxamide ribotide isomerase: SacN8_07645.
5) N-(5'-Phospho-D-1'-ribulosylformimino)-5-amino-1-(5''-phospho-D-ribosyl)-4-imidazolecarboxamide => D-erythro-1-(Imidazol-4-yl)glycerol 3-phosphate. N-(5'-Phospho-D-1'-ribulosylformimino)-5-amino-1-(5''-phospho-D-ribosyl)-4-imidazolecarboxamide + L-Glutamine <=> D-erythro-1-(Imidazol-4-yl)glycerol 3-phosphate + 1-(5'-Phosphoribosyl)-5-amino-4-imidazolecarboxamide + L-Glutamate (R04558, EC 4.3.2.10). Catalysed by imidazole glycerol-phosphate synthase subunit HisF: SacN8_07655; imidazole glycerol-phosphate synthase subunit HisH: hisH (SacN8_07670).
6) D-erythro-1-(Imidazol-4-yl)glycerol 3-phosphate => 3-(Imidazol-4-yl)-2-oxopropyl phosphate. D-erythro-1-(Imidazol-4-yl)glycerol 3-phosphate <=> 3-(Imidazol-4-yl)-2-oxopropyl phosphate + H2O (R03457, EC 4.2.1.19). Catalysed by imidazoleglycerol-phosphate dehydratase / histidinol-phosphatase: hisB (SacN8_07650).
7) 3-(Imidazol-4-yl)-2-oxopropyl phosphate => L-Histidinol phosphate. L-Histidinol phosphate + 2-Oxoglutarate <=> 3-(Imidazol-4-yl)-2-oxopropyl phosphate + L-Glutamate (R03243, EC 2.6.1.9). Catalysed by histidinol-phosphate aminotransferase: SacN8_02230, SacN8_07635.
8) L-Histidinol phosphate => L-Histidinol. L-Histidinol phosphate + H2O <=> L-Histidinol + Orthophosphate (R03013, EC 3.1.3.15). Catalysed by imidazoleglycerol-phosphate dehydratase / histidinol-phosphatase: hisB.
9) L-Histidinol => L-Histidinal. L-Histidinol + NAD+ <=> L-Histidinal + NADH + H+ (R03012, EC 1.1.1.23). Catalysed by histidinol dehydrogenase: hisD (SacN8_07660).
10) L-Histidinal => L-Histidine. L-Histidinal + H2O + NAD+ <=> L-Histidine + NADH + H+ (R01163, EC 1.1.1.23). Catalysed by histidinol dehydrogenase: hisD.

[Reaction sequence 2]
1) Phosphoenolpyruvate + D-Erythrose 4-phosphate => 2-Dehydro-3-deoxy-D-arabino-heptonate 7-phosphate. Phosphoenolpyruvate + D-Erythrose 4-phosphate + H2O <=> 2-Dehydro-3-deoxy-D-arabino-heptonate 7-phosphate + Orthophosphate (R01826, EC 2.5.1.54). Catalysed by 3-deoxy-7-phosphoheptulonate synthase: SacN8_00875.
2) 2-Dehydro-3-deoxy-D-arabino-heptonate 7-phosphate => 3-Dehydroquinate. 2-Dehydro-3-deoxy-D-arabino-heptonate 7-phosphate <=> 3-Dehydroquinate + Orthophosphate (R03083, EC 4.2.3.4). Catalysed by 3-dehydroquinate synthase: aroB (SacN8_00880).
3) 3-Dehydroquinate => 3-Dehydroshikimate. 3-Dehydroquinate <=> 3-Dehydroshikimate + H2O (R03084, EC 4.2.1.10). Catalysed by 3-dehydroquinate dehydratase I: SacN8_00905.
4) 3-Dehydroshikimate => Shikimate. Shikimate + NADP+ <=> 3-Dehydroshikimate + NADPH + H+ (R02413, EC 1.1.1.25). Catalysed by shikimate dehydrogenase: SacN8_00885.
5) Shikimate => Shikimate 3-phosphate. ATP + Shikimate <=> ADP + Shikimate 3-phosphate (R02412, EC 2.7.1.71). Catalysed by shikimate kinase: SacN8_00895.
6) Shikimate 3-phosphate => 5-O-(1-Carboxyvinyl)-3-phosphoshikimate. Phosphoenolpyruvate + Shikimate 3-phosphate <=> Orthophosphate + 5-O-(1-Carboxyvinyl)-3-phosphoshikimate (R03460, EC 2.5.1.19). Catalysed by 3-phosphoshikimate 1-carboxyvinyltransferase: SacN8_00900.
7) 5-O-(1-Carboxyvinyl)-3-phosphoshikimate => Chorismate. 5-O-(1-Carboxyvinyl)-3-phosphoshikimate <=> Chorismate + Orthophosphate (R01714, EC 4.2.3.5). Catalysed by chorismate synthase: SacN8_00890.

[Reaction sequence 3]
1) Glycerone phosphate <=> D-Glyceraldehyde 3-phosphate. D-Glyceraldehyde 3-phosphate <=> Glycerone phosphate (R01015, EC 5.3.1.1). Catalysed by triosephosphate isomerase (TIM): SacN8_00555.
2) D-Glyceraldehyde 3-phosphate <=> 3-Phospho-D-glyceroyl phosphate. D-Glyceraldehyde 3-phosphate + Orthophosphate + NAD+ <=> 3-Phospho-D-glyceroyl phosphate + NADH + H+ (R01061, EC 1.2.1.59). Catalysed by glyceraldehyde-3-phosphate dehydrogenase (NAD(P)+) (phosphorylating): SacN8_06615. Alternatively: D-Glyceraldehyde 3-phosphate + Orthophosphate + NADP+ <=> 3-Phospho-D-glyceroyl phosphate + NADPH + H+ (R01063, EC 1.2.1.59). Catalysed by glyceraldehyde-3-phosphate dehydrogenase (NAD(P)+) (phosphorylating): SacN8_06615.
3) 3-Phospho-D-glyceroyl phosphate <=> 3-Phospho-D-glycerate. ATP + 3-Phospho-D-glycerate <=> ADP + 3-Phospho-D-glyceroyl phosphate (R01512, EC 2.7.2.3). Catalysed by phosphoglycerate kinase: pgk (SacN8_06610).
4) 3-Phospho-D-glycerate <=> 2-Phospho-D-glycerate. 2-Phospho-D-glycerate <=> 3-Phospho-D-glycerate (R01518, EC 5.4.2.11, 5.4.2.12). Catalysed by 2,3-bisphosphoglycerate-dependent phosphoglycerate mutase: SacN8_00205; 2,3-bisphosphoglycerate-independent phosphoglycerate mutase: SacN8_04060.
5) 2-Phospho-D-glycerate <=> Phosphoenolpyruvate. 2-Phospho-D-glycerate <=> Phosphoenolpyruvate + H2O (R00658, EC 4.2.1.11). Catalysed by enolase 1/2/3: eno (SacN8_06710).
6) Phosphoenolpyruvate => Pyruvate. ATP + Pyruvate <=> ADP + Phosphoenolpyruvate (R00200, EC 2.7.1.40). Catalysed by pyruvate kinase: SacN8_07995.

[Reaction sequence 4]
1) Chorismate => Anthranilate. Chorismate + Ammonia <=> Anthranilate + Pyruvate + H2O (R00985, EC 4.1.3.27). Catalysed by anthranilate synthase component I: SacN8_06935; anthranilate synthase component II: SacN8_06940. Alternatively: Chorismate + L-Glutamine <=> Anthranilate + Pyruvate + L-Glutamate (R00986, EC 4.1.3.27). Catalysed by anthranilate synthase component I: SacN8_06935; anthranilate synthase component II: SacN8_06940.
2) Anthranilate => N-(5-Phospho-D-ribosyl)anthranilate. N-(5-Phospho-D-ribosyl)anthranilate + Diphosphate <=> Anthranilate + 5-Phospho-alpha-D-ribose 1-diphosphate (R01073, EC 2.4.2.18). Catalysed by anthranilate phosphoribosyltransferase: trpD (SacN8_06925).
3) N-(5-Phospho-D-ribosyl)anthranilate <=> 1-(2-Carboxyphenylamino)-1-deoxy-D-ribulose 5-phosphate (R03509, EC 5.3.1.24). Catalysed by phosphoribosylanthranilate isomerase: SacN8_06930.
4) 1-(2-Carboxyphenylamino)-1-deoxy-D-ribulose 5-phosphate => Indoleglycerol phosphate. 1-(2-Carboxyphenylamino)-1-deoxy-D-ribulose 5-phosphate <=> Indoleglycerol phosphate + CO2 + H2O (R03508, EC 4.1.1.48). Catalysed by indole-3-glycerol phosphate synthase: trpC (SacN8_06945).
5) Indoleglycerol phosphate => L-Tryptophan. L-Serine + Indoleglycerol phosphate <=> L-Tryptophan + D-Glyceraldehyde 3-phosphate + H2O (R02722, EC 4.2.1.20). Catalysed by tryptophan synthase alpha chain: trpA (SacN8_06920); tryptophan synthase beta chain: SacN8_06915.

[Reaction sequence 5]
1) L-Aspartate => 4-Phospho-L-aspartate. ATP + L-Aspartate <=> ADP + 4-Phospho-L-aspartate (R00480, EC 2.7.2.4). Catalysed by aspartate kinase: SacN8_06875.
2) 4-Phospho-L-aspartate => L-Aspartate 4-semialdehyde. L-Aspartate 4-semialdehyde + Orthophosphate + NADP+ <=> 4-Phospho-L-aspartate + NADPH + H+ (R02291, EC 1.2.1.11). Catalysed by aspartate-semialdehyde dehydrogenase: SacN8_06870.
3) L-Aspartate 4-semialdehyde => L-Homoserine. L-Homoserine + NAD+ <=> L-Aspartate 4-semialdehyde + NADH + H+ (R01773, EC 1.1.1.3). Catalysed by homoserine dehydrogenase: SacN8_07940. Alternatively: L-Homoserine + NADP+ <=> L-Aspartate 4-semialdehyde + NADPH + H+ (R01775, EC 1.1.1.3). Catalysed by homoserine dehydrogenase: SacN8_07940.
4) L-Homoserine => O-Phospho-L-homoserine. ATP + L-Homoserine <=> ADP + O-Phospho-L-homoserine (R01771, EC 2.7.1.39). Catalysed by homoserine kinase: SacN8_04720.
5) O-Phospho-L-homoserine => L-Threonine. O-Phospho-L-homoserine + H2O <=> L-Threonine + Orthophosphate (R01466, EC 4.2.3.1). Catalysed by threonine synthase: SacN8_04960, SacN8_06880.

[Reaction sequence 6]
1) L-2-Aminoadipate => LysW-gamma-L-alpha-aminoadipate. L-2-Aminoadipate + alpha-Aminoadipate carrier protein LysW + ATP <=> LysW-gamma-L-alpha-aminoadipate + ADP + Orthophosphate (R09775, EC 6.3.2.43). Catalysed by [lysine-biosynthesis-protein LysW]---L-2-aminoadipate ligase: SacN8_03665.
2) LysW-gamma-L-alpha-aminoadipate => LysW-gamma-L-alpha-aminoadipyl 6-phosphate. LysW-gamma-L-alpha-aminoadipate + ATP <=> LysW-gamma-L-alpha-aminoadipyl 6-phosphate + ADP (R09776, EC 2.7.2.17). Catalysed by [amino group carrier protein]-L-2-aminoadipate/L-glutamate 6-kinase: SacN8_03650.
3) LysW-gamma-L-alpha-aminoadipyl 6-phosphate => LysW-gamma-L-alpha-aminoadipate 6-semialdehyde. LysW-gamma-L-alpha-aminoadipyl 6-phosphate + NADPH + H+ <=> LysW-gamma-L-alpha-aminoadipate 6-semialdehyde + NADP+ + Orthophosphate (R09777, EC 1.2.1.103). Catalysed by [amino group carrier protein]-6-phospho-L-2-aminoadipate/5-phospho-L-glutamate reductase: argC (SacN8_03645).
4) LysW-gamma-L-alpha-aminoadipate 6-semialdehyde => LysW-gamma-L-lysine. LysW-gamma-L-alpha-aminoadipate 6-semialdehyde + L-Glutamate <=> LysW-gamma-L-lysine + 2-Oxoglutarate (R09778, EC 2.6.1.118). Catalysed by [amino-group carrier protein]-gamma-(L-lysyl/L-ornithyl)-L-glutamate aminotransferase: SacN8_03670.
5) LysW-gamma-L-lysine => L-Lysine. LysW-gamma-L-lysine + H2O <=> L-Lysine + alpha-Aminoadipate carrier protein LysW (R09779, EC 3.5.1.130). Catalysed by [amino group carrier protein]-lysine/ornithine hydrolase: SacN8_03675.

[Reaction sequence 7]
1) L-Glutamate => LysW-L-glutamate. L-Glutamate + alpha-Aminoadipate carrier protein LysW + ATP <=> LysW-L-glutamate + ADP + Orthophosphate (R10929, EC 6.3.2.60). Catalysed by glutamate---[amino group carrier protein] ligase: SacN8_07870.
2) LysW-L-glutamate => LysW-L-glutamyl 5-phosphate. LysW-L-glutamate + ATP <=> LysW-L-glutamyl 5-phosphate + ADP (R10930, EC 2.7.2.19). Catalysed by [amino group carrier protein]-L-2-aminoadipate/L-glutamate 6-kinase: SacN8_03650.
3) LysW-L-glutamyl 5-phosphate => LysW-L-glutamate 5-semialdehyde. LysW-L-glutamyl 5-phosphate + NADPH + H+ <=> LysW-L-glutamate 5-semialdehyde + NADP+ + Orthophosphate (R10931, EC 1.2.1.106). Catalysed by [amino group carrier protein]-6-phospho-L-2-aminoadipate/5-phospho-L-glutamate reductase: argC.
4) LysW-L-glutamate 5-semialdehyde => LysW-L-ornithine. LysW-L-glutamate 5-semialdehyde + L-Glutamate <=> LysW-L-ornithine + 2-Oxoglutarate (R10932, EC 2.6.1.-). Catalysed by [amino-group carrier protein]-gamma-(L-lysyl/L-ornithyl)-L-glutamate aminotransferase: SacN8_03670.
5) LysW-L-ornithine => L-Ornithine. LysW-L-ornithine + H2O <=> L-Ornithine + alpha-Aminoadipate carrier protein LysW (R10933, EC 3.5.1.132). Catalysed by [amino group carrier protein]-lysine/ornithine hydrolase: SacN8_03675.

[Reaction sequence 8]
1) Oxaloacetate + Acetyl-CoA => Citrate. Citrate + CoA <=> Acetyl-CoA + H2O + Oxaloacetate (R00351, EC 2.3.3.1). Catalysed by citrate synthase: SacN8_01180.
2) Citrate => Isocitrate. Citrate <=> cis-Aconitate + H2O (R01325, EC 4.2.1.3). Catalysed by aconitate hydratase: SacN8_05920. Then: Isocitrate <=> cis-Aconitate + H2O (R01900, EC 4.2.1.3). Catalysed by aconitate hydratase: SacN8_05920. Alternatively: Citrate <=> Isocitrate (R01324, EC 4.2.1.3). Catalysed by aconitate hydratase: SacN8_05920.
3) Isocitrate => 2-Oxoglutarate. Isocitrate + NADP+ <=> Oxalosuccinate + NADPH + H+ (R01899, EC 1.1.1.42). Catalysed by isocitrate dehydrogenase: SacN8_11560. Then: Oxalosuccinate <=> 2-Oxoglutarate + CO2 (R00268, EC 1.1.1.42). Catalysed by isocitrate dehydrogenase: SacN8_11560. Alternatively: Isocitrate + NADP+ <=> 2-Oxoglutarate + CO2 + NADPH + H+ (R00267, EC 1.1.1.42). Catalysed by isocitrate dehydrogenase: SacN8_11560.

[Reaction sequence 9]
1) D-Fructose 6-phosphate <=> D-arabino-Hex-3-ulose 6-phosphate. D-arabino-Hex-3-ulose 6-phosphate <=> D-Fructose 6-phosphate (R05339, EC 5.3.1.27). Catalysed by 6-phospho-3-hexuloisomerase: SacN8_03630.
2) D-arabino-Hex-3-ulose 6-phosphate <=> D-Ribulose 5-phosphate. D-Ribulose 5-phosphate + Formaldehyde <=> D-arabino-Hex-3-ulose 6-phosphate (R05338, EC 4.1.2.43). Catalysed by 3-hexulose-6-phosphate synthase: SacN8_03890.
3) D-Ribulose 5-phosphate <=> D-Ribose 5-phosphate. D-Ribose 5-phosphate <=> D-Ribulose 5-phosphate (R01056, EC 5.3.1.6). Catalysed by ribose 5-phosphate isomerase A: SacN8_06355.

[Reaction sequence 10]
1) Carbamoyl phosphate + L-Ornithine => L-Citrulline. Carbamoyl phosphate + L-Ornithine <=> Orthophosphate + L-Citrulline (R01398, EC 2.1.3.3). Catalysed by ornithine carbamoyltransferase: SacN8_06855.
2) L-Citrulline + L-Aspartate => N-(L-Arginino)succinate. ATP + L-Citrulline + L-Aspartate <=> AMP + Diphosphate + N-(L-Arginino)succinate (R01954, EC 6.3.4.5). Catalysed by argininosuccinate synthase: SacN8_07850.
3) N-(L-Arginino)succinate => L-Arginine + Fumarate. N-(L-Arginino)succinate <=> Fumarate + L-Arginine (R01086, EC 4.3.2.1). Catalysed by argininosuccinate lyase: SacN8_07855.

[Reaction sequence 11 (genes listed for only part of it)]
1) Pyruvate => (S)-2-Acetolactate. (S)-2-Acetolactate + CO2 <=> 2 Pyruvate (R00226, EC 2.2.1.6). Catalysed by acetolactate synthase I/II/III large subunit: SacN8_05530, SacN8_07570, SacN8_11120.
2) (S)-2-Acetolactate <=> 3-Hydroxy-3-methyl-2-oxobutanoic acid (R05071, EC 1.1.1.86). Catalysed by ketol-acid reductoisomerase: SacN8_07560.
3) 3-Hydroxy-3-methyl-2-oxobutanoic acid => (R)-2,3-Dihydroxy-3-methylbutanoate. (R)-2,3-Dihydroxy-3-methylbutanoate + NADP+ <=> 3-Hydroxy-3-methyl-2-oxobutanoic acid + NADPH + H+ (R04440, EC 1.1.1.86). Catalysed by ketol-acid reductoisomerase: SacN8_07560.
* Alternative to steps 2-3: (S)-2-Acetolactate => (R)-2,3-Dihydroxy-3-methylbutanoate. (R)-2,3-Dihydroxy-3-methylbutanoate + NADP+ <=> (S)-2-Acetolactate + NADPH + H+ (R04439, EC 1.1.1.86). Catalysed by ketol-acid reductoisomerase: SacN8_07560.
4) (R)-2,3-Dihydroxy-3-methylbutanoate => 3-Methyl-2-oxobutanoic acid. (R)-2,3-Dihydroxy-3-methylbutanoate <=> 3-Methyl-2-oxobutanoic acid + H2O (R04441, EC 4.2.1.9). Catalysed by dihydroxy-acid dehydratase: SacN8_08330.
5) 3-Methyl-2-oxobutanoic acid <=> L-Valine. Reaction R01214.
6) New starting compound: 2-Oxobutanoate => (S)-2-Aceto-2-hydroxybutanoate. Pyruvate + 2-Oxobutanoate <=> (S)-2-Aceto-2-hydroxybutanoate + CO2 (R08648, EC 2.2.1.6). Catalysed by acetolactate synthase I/II/III large subunit: SacN8_05530, SacN8_07570, SacN8_11120.
7) (S)-2-Aceto-2-hydroxybutanoate <=> (R)-3-Hydroxy-3-methyl-2-oxopentanoate (R05069, EC 1.1.1.86). Catalysed by ketol-acid reductoisomerase: SacN8_07560.
8) (R)-3-Hydroxy-3-methyl-2-oxopentanoate => (R)-2,3-Dihydroxy-3-methylpentanoate. (R)-2,3-Dihydroxy-3-methylpentanoate + NADP+ <=> (R)-3-Hydroxy-3-methyl-2-oxopentanoate + NADPH + H+ (R05068, EC 1.1.1.86). Catalysed by ketol-acid reductoisomerase: SacN8_07560.
9) (R)-2,3-Dihydroxy-3-methylpentanoate => (S)-3-Methyl-2-oxopentanoic acid. (R)-2,3-Dihydroxy-3-methylpentanoate <=> (S)-3-Methyl-2-oxopentanoic acid + H2O (R05070, EC 4.2.1.9). Catalysed by dihydroxy-acid dehydratase: SacN8_08330.
10) (S)-3-Methyl-2-oxopentanoic acid <=> L-Isoleucine. Reaction R02199.

[Reaction sequence 12 (genes listed for only part of it)]
1) L-Aspartate => 4-Phospho-L-aspartate. Reaction R00480 (SacN8_06875), as in step 1 of reaction sequence 5.
2) 4-Phospho-L-aspartate => L-Aspartate 4-semialdehyde. Reaction R02291 (SacN8_06870), as in step 2 of reaction sequence 5.
3) L-Aspartate 4-semialdehyde => L-Homoserine. Reaction R01773 (SacN8_07940), as in step 3 of reaction sequence 5. Alternatively: Reaction R01775 (SacN8_07940), as in step 3 of reaction sequence 5.
4) L-Homoserine => O-Succinyl-L-homoserine. Reaction R01777.
5) O-Succinyl-L-homoserine => L-Cystathionine. O-Succinyl-L-homoserine + L-Cysteine <=> L-Cystathionine + Succinate (R03260, EC 2.5.1.48). Catalysed by cystathionine gamma-synthase: SacN8_04715.
6) From the product of step 3: L-Homoserine => O-Phospho-L-homoserine. Reaction R01771 (SacN8_04720), as in step 4 of reaction sequence 5.
7) O-Phospho-L-homoserine => L-Cystathionine. Reaction R13363.
8) L-Cystathionine => L-Homocysteine. Reaction R01286.
9) L-Homocysteine => L-Methionine. 5-Methyltetrahydropteroyltri-L-glutamate + L-Homocysteine <=> Tetrahydropteroyltri-L-glutamate + L-Methionine (R04405, EC 2.1.1.14). Catalysed by 5-methyltetrahydropteroyltriglutamate--homocysteine methyltransferase: SacN8_04010, SacN8_04015.

[Reaction sequence 13]
1) Chorismate <=> Prephenate (R01715, EC 5.4.99.5). Catalysed by chorismate mutase / prephenate dehydrogenase: SacN8_00870.
2) Prephenate => Phenylpyruvate. Prephenate <=> Phenylpyruvate + H2O + CO2 (R01373, EC 4.2.1.51). Catalysed by prephenate dehydratase: SacN8_03435.
3) Phenylpyruvate => L-Phenylalanine. L-Phenylalanine + 2-Oxoglutarate <=> Phenylpyruvate + L-Glutamate (R00694, EC 2.6.1.1, 2.6.1.9). Catalysed by aspartate aminotransferase: SacN8_06950; histidinol-phosphate aminotransferase: SacN8_02230, SacN8_07635.

[Reaction sequence 14]
1) Chorismate => Prephenate. Reaction R01715 (SacN8_00870), as in step 1 of reaction sequence 13.
2) Prephenate => 3-(4-Hydroxyphenyl)pyruvate. Prephenate + NAD+ <=> 3-(4-Hydroxyphenyl)pyruvate + CO2 + NADH + H+ (R01728, EC 1.3.1.12). Catalysed by chorismate mutase / prephenate dehydrogenase: SacN8_00870.
3) 3-(4-Hydroxyphenyl)pyruvate => L-Tyrosine. L-Tyrosine + 2-Oxoglutarate <=> 3-(4-Hydroxyphenyl)pyruvate + L-Glutamate (R00734, EC 2.6.1.1, 2.6.1.9). Catalysed by aspartate aminotransferase: SacN8_06950; histidinol-phosphate aminotransferase: SacN8_02230, SacN8_07635.

[Reaction sequence 15 (genes listed for only part of it)]
1) D-Fructose 6-phosphate + D-Glyceraldehyde 3-phosphate <=> D-Erythrose 4-phosphate + D-Xylulose 5-phosphate (R01067, EC 2.2.1.1). Catalysed by transketolase: SacN8_00860, SacN8_00865.
2) D-Erythrose 4-phosphate + D-Fructose 6-phosphate <=> Sedoheptulose 7-phosphate + D-Glyceraldehyde 3-phosphate. Reaction R08575.
3) Sedoheptulose 7-phosphate + D-Glyceraldehyde 3-phosphate <=> D-Ribose 5-phosphate + D-Xylulose 5-phosphate (R01641, EC 2.2.1.1). Catalysed by transketolase: SacN8_00860, SacN8_00865.
4) D-Xylulose 5-phosphate <=> D-Ribulose 5-phosphate. Reaction R01529.
5) D-Ribulose 5-phosphate <=> D-Ribose 5-phosphate. Reaction R01056 (SacN8_06355), as in step 3 of reaction sequence 9.

[Reaction sequence 16 (genes listed for only part of it)]
1) Pyruvate => (R)-2-Methylmalate. Reaction R07399.
2) (R)-2-Methylmalate => 2-Methylmaleate. (R)-2-Methylmalate <=> 2-Methylmaleate + H2O (R03896, EC 4.2.1.35). Catalysed by 3-isopropylmalate/(R)-2-methylmalate dehydratase large subunit: SacN8_01235; 3-isopropylmalate/(R)-2-methylmalate dehydratase small subunit: leuD (SacN8_01230).
3) 2-Methylmaleate => D-erythro-3-Methylmalate. 2-Methylmaleate + H2O <=> D-erythro-3-Methylmalate (R03898, EC 4.2.1.35). Catalysed by 3-isopropylmalate/(R)-2-methylmalate dehydratase large subunit: SacN8_01235; 3-isopropylmalate/(R)-2-methylmalate dehydratase small subunit: leuD.
4) D-erythro-3-Methylmalate => 2-Oxobutanoate. 2-Oxobutanoate + CO2 + NADH + H+ <=> D-erythro-3-Methylmalate + NAD+ (R00994, EC 1.1.1.85). Catalysed by 3-isopropylmalate dehydrogenase: SacN8_02915.

[Further reactions]
* L-Aspartate 4-semialdehyde => (2S,4S)-4-Hydroxy-2,3,4,5-tetrahydrodipicolinate. L-Aspartate 4-semialdehyde + Pyruvate <=> (2S,4S)-4-Hydroxy-2,3,4,5-tetrahydrodipicolinate + H2O (R10147, EC 4.3.3.7). Catalysed by 4-hydroxy-tetrahydrodipicolinate synthase: SacN8_00775.
* N-Succinyl-LL-2,6-diaminoheptanedioate => LL-2,6-Diaminoheptanedioate. N-Succinyl-LL-2,6-diaminoheptanedioate + H2O <=> Succinate + LL-2,6-Diaminoheptanedioate (R02734, EC 3.5.1.18). Catalysed by succinyl-diaminopimelate desuccinylase: SacN8_07980, SacN8_10370.
* L-Threonine => 2-Oxobutanoate. L-Threonine <=> 2-Oxobutanoate + Ammonia (R00996, EC 4.3.1.19). Catalysed by threonine dehydratase: SacN8_03440.
* L-Methionine => S-Adenosyl-L-methionine. Orthophosphate + Diphosphate + S-Adenosyl-L-methionine <=> ATP + L-Methionine + H2O (R00177, EC 2.5.1.6). Catalysed by S-adenosylmethionine synthetase: SacN8_03870.
* D-Fructose 1,6-bisphosphate <=> D-Glyceraldehyde 3-phosphate. D-Fructose 1,6-bisphosphate <=> Glycerone phosphate + D-Glyceraldehyde 3-phosphate (R01068, EC 4.1.2.13). Catalysed by fructose 1,6-bisphosphate aldolase/phosphatase: SacN8_03245; fructose-bisphosphate aldolase, class I: SacN8_02065.
* 3-Phospho-D-glycerate <=> 3-Phosphonooxypyruvate. 3-Phospho-D-glycerate + NAD+ <=> 3-Phosphonooxypyruvate + NADH + H+ (R01513, EC 1.1.1.95). Catalysed by D-3-phosphoglycerate dehydrogenase / 2-oxoglutarate reductase: SacN8_06670.
* L-Arogenate => L-Phenylalanine. L-Arogenate <=> L-Phenylalanine + H2O + CO2 (R00691, EC 4.2.1.51). Catalysed by prephenate dehydratase: SacN8_03435.
* D-Ribose 5-phosphate => 5-Phospho-alpha-D-ribose 1-diphosphate. ATP + D-Ribose 5-phosphate <=> AMP + 5-Phospho-alpha-D-ribose 1-diphosphate (R01049, EC 2.7.6.1). Catalysed by ribose-phosphate pyrophosphokinase: SacN8_06255.
* 3-Methyl-2-oxobutanoic acid => alpha-Isopropylmalate. alpha-Isopropylmalate + CoA <=> Acetyl-CoA + 3-Methyl-2-oxobutanoic acid + H2O (R01213, EC 2.3.3.13). Catalysed by 2-isopropylmalate synthase: aksA (SacN8_04560), SacN8_06365, SacN8_11345.
* alpha-Isopropylmalate => (2R,3S)-3-Isopropylmalate. (2R,3S)-3-Isopropylmalate <=> alpha-Isopropylmalate (R10170, EC 4.2.1.33). Catalysed by 3-isopropylmalate/(R)-2-methylmalate dehydratase large subunit: SacN8_01235; 3-isopropylmalate/(R)-2-methylmalate dehydratase small subunit: leuD.
* (2R,3S)-3-Isopropylmalate => 4-Methyl-2-oxopentanoate. (2R,3S)-3-Isopropylmalate + NAD+ <=> 4-Methyl-2-oxopentanoate + CO2 + NADH + H+ (R10052, EC 1.1.1.85). Catalysed by 3-isopropylmalate dehydrogenase: SacN8_02915.
* L-Aspartate <=> Oxaloacetate. L-Aspartate + 2-Oxoglutarate <=> Oxaloacetate + L-Glutamate (R00355, EC 2.6.1.1). Catalysed by aspartate aminotransferase: SacN8_06950.
* L-Glutamate => L-Glutamine. ATP + L-Glutamate + Ammonia <=> ADP + Orthophosphate + L-Glutamine (R00253, EC 6.3.1.2). Catalysed by glutamine synthetase: SacN8_02725, SacN8_07195, SacN8_10420.
* Glycine <=> L-Serine. 5,10-Methylenetetrahydrofolate + Glycine + H2O <=> Tetrahydrofolate + L-Serine (R00945, EC 2.1.2.1). Catalysed by glycine hydroxymethyltransferase: glyA (SacN8_06625).
* L-Serine => Pyruvate. L-Serine <=> Pyruvate + Ammonia (R00220, EC 4.3.1.19). Catalysed by threonine dehydratase: SacN8_03440.
* L-Histidinol => L-Histidine. L-Histidinol + 2 NAD+ + H2O <=> L-Histidine + 2 NADH + 2 H+ (R01158, EC 1.1.1.23). Catalysed by histidinol dehydrogenase: hisD.

The pathway described above: Biosynthesis of amino acids - Sulfolobus acidocaldarius N8
KEGG pathway sacn01230
Class: Pathway map

[Modules complete in this genome]
* Shikimate pathway, phosphoenolpyruvate + erythrose-4P => chorismate (M00022)
* Tryptophan biosynthesis, chorismate => tryptophan (M00023)
* Histidine biosynthesis, PRPP => histidine (M00026)
* Lysine biosynthesis, mediated by LysW, 2-aminoadipate => lysine (M00031)
* Citrate cycle, first carbon oxidation, oxaloacetate => 2-oxoglutarate (M00010)
* Glycolysis, core module involving three-carbon compounds (M00002)
* PRPP biosynthesis, ribose-5P => PRPP (M00005)
* Threonine biosynthesis, aspartate => homoserine => threonine (M00018)
* Ornithine biosynthesis, mediated by LysW, glutamate => ornithine (M00763)
* Pentose phosphate pathway, archaea, fructose-6P => ribose-5P (M00580)
* Leucine biosynthesis, 2-oxoisovalerate => 2-oxoisocaproate (M00432)
* Arginine biosynthesis, ornithine => arginine (M00844)
